A KEGG organism pathway
Organism: Vibrio cholerae O1 El Tor N16961 (Prokaryotes > Bacteria > other Gammaproteobacteria > Vibrio)
Projected from a reference pathway through KEGG orthologs, so not all of it need apply to this organism.

Reactions
UDP-N-acetyl-alpha-D-glucosamine => UDP-N-acetyl-3-(1-carboxyvinyl)-D-glucosamine. Phosphoenolpyruvate + UDP-N-acetyl-alpha-D-glucosamine <=> UDP-N-acetyl-3-(1-carboxyvinyl)-D-glucosamine + Orthophosphate (R00660, EC 2.5.1.7). Catalysed by UDP-N-acetylglucosamine 1-carboxyvinyltransferase: VC_2514.
UDP-N-acetyl-3-(1-carboxyvinyl)-D-glucosamine => UDP-N-acetylmuramate. UDP-N-acetylmuramate + NAD+ <=> UDP-N-acetyl-3-(1-carboxyvinyl)-D-glucosamine + NADH + H+ (R03191, EC 1.3.1.98). Catalysed by UDP-N-acetylmuramate dehydrogenase: VC_0318.
UDP-N-acetylmuramate => UDP-N-acetylmuramoyl-L-alanine. ATP + UDP-N-acetylmuramate + L-Alanine <=> ADP + Orthophosphate + UDP-N-acetylmuramoyl-L-alanine (R03193, EC 6.3.2.8). Catalysed by UDP-N-acetylmuramate--alanine ligase: VC_2400.
UDP-N-acetylmuramoyl-L-alanine => UDP-N-acetylmuramoyl-L-alanyl-D-glutamate. ATP + UDP-N-acetylmuramoyl-L-alanine + D-Glutamate <=> ADP + Orthophosphate + UDP-N-acetylmuramoyl-L-alanyl-D-glutamate (R02783, EC 6.3.2.9). Catalysed by UDP-N-acetylmuramoylalanine--D-glutamate ligase: VC_2403.
UDP-N-acetylmuramoyl-L-alanyl-gamma-D-glutamyl-L-lysine + D-Alanyl-D-alanine => UDPMurNAc(oyl-L-Ala-D-gamma-Glu-L-Lys-D-Ala-D-Ala). ATP + UDP-N-acetylmuramoyl-L-alanyl-gamma-D-glutamyl-L-lysine + D-Alanyl-D-alanine <=> ADP + Orthophosphate + UDPMurNAc(oyl-L-Ala-D-gamma-Glu-L-Lys-D-Ala-D-Ala) (R04573, EC 6.3.2.10). Catalysed by UDP-N-acetylmuramoyl-tripeptide--D-alanyl-D-alanine ligase: VC_2405.
UDPMurNAc(oyl-L-Ala-D-gamma-Glu-L-Lys-D-Ala-D-Ala) + di-trans,poly-cis-Undecaprenyl phosphate => MurAc(oyl-L-Ala-D-gamma-Glu-L-Lys-D-Ala-D-Ala)-diphospho-undecaprenol. UDPMurNAc(oyl-L-Ala-D-gamma-Glu-L-Lys-D-Ala-D-Ala) + di-trans,poly-cis-Undecaprenyl phosphate <=> UMP + MurAc(oyl-L-Ala-D-gamma-Glu-L-Lys-D-Ala-D-Ala)-diphospho-undecaprenol (R05629, EC 2.7.8.13). Catalysed by phospho-N-acetylmuramoyl-pentapeptide-transferase: VC_2404.
MurAc(oyl-L-Ala-D-gamma-Glu-L-Lys-D-Ala-D-Ala)-diphospho-undecaprenol => Undecaprenyl-diphospho-N-acetylmuramoyl-(N-acetylglucosamine)-L-alanyl-gamma-D-glutamyl-L-lysyl-D-alanyl-D-alanine. MurAc(oyl-L-Ala-D-gamma-Glu-L-Lys-D-Ala-D-Ala)-diphospho-undecaprenol + UDP-N-acetyl-alpha-D-glucosamine <=> Undecaprenyl-diphospho-N-acetylmuramoyl-(N-acetylglucosamine)-L-alanyl-gamma-D-glutamyl-L-lysyl-D-alanyl-D-alanine + UDP (R05662, EC 2.4.1.227). Catalysed by UDP-N-acetylglucosamine--N-acetylmuramyl-(pentapeptide) pyrophosphoryl-undecaprenol N-acetylglucosamine transferase: VC_2401.
UDP-N-acetylmuramoyl-L-alanyl-D-glutamate => UDP-N-acetylmuramoyl-L-alanyl-gamma-D-glutamyl-meso-2,6-diaminopimelate. ATP + UDP-N-acetylmuramoyl-L-alanyl-D-glutamate + meso-2,6-Diaminoheptanedioate <=> ADP + Orthophosphate + UDP-N-acetylmuramoyl-L-alanyl-gamma-D-glutamyl-meso-2,6-diaminopimelate (R02788, EC 6.3.2.13). Catalysed by UDP-N-acetylmuramoyl-L-alanyl-D-glutamate--2,6-diaminopimelate ligase: VC_2406.
UDP-N-acetylmuramoyl-L-alanyl-gamma-D-glutamyl-meso-2,6-diaminopimelate + D-Alanyl-D-alanine => UDP-N-acetylmuramoyl-L-alanyl-D-glutamyl-6-carboxy-L-lysyl-D-alanyl-D-alanine. ATP + UDP-N-acetylmuramoyl-L-alanyl-gamma-D-glutamyl-meso-2,6-diaminopimelate + D-Alanyl-D-alanine <=> ADP + Orthophosphate + UDP-N-acetylmuramoyl-L-alanyl-D-glutamyl-6-carboxy-L-lysyl-D-alanyl-D-alanine (R04617, EC 6.3.2.10). Catalysed by UDP-N-acetylmuramoyl-tripeptide--D-alanyl-D-alanine ligase: VC_2405.
UDP-N-acetylmuramoyl-L-alanyl-D-glutamyl-6-carboxy-L-lysyl-D-alanyl-D-alanine + di-trans,poly-cis-Undecaprenyl phosphate => Undecaprenyl-diphospho-N-acetylmuramoyl-L-alanyl-D-glutamyl-meso-2,6-diaminopimeloyl-D-alanyl-D-alanine. UDP-N-acetylmuramoyl-L-alanyl-D-glutamyl-6-carboxy-L-lysyl-D-alanyl-D-alanine + di-trans,poly-cis-Undecaprenyl phosphate <=> UMP + Undecaprenyl-diphospho-N-acetylmuramoyl-L-alanyl-D-glutamyl-meso-2,6-diaminopimeloyl-D-alanyl-D-alanine (R05630, EC 2.7.8.13). Catalysed by phospho-N-acetylmuramoyl-pentapeptide-transferase: VC_2404.
Undecaprenyl-diphospho-N-acetylmuramoyl-L-alanyl-D-glutamyl-meso-2,6-diaminopimeloyl-D-alanyl-D-alanine => Undecaprenyl-diphospho-N-acetylmuramoyl-(N-acetylglucosamine)-L-alanyl-D-glutamyl-meso-2,6-diaminopimeloyl-D-alanyl-D-alanine. Undecaprenyl-diphospho-N-acetylmuramoyl-L-alanyl-D-glutamyl-meso-2,6-diaminopimeloyl-D-alanyl-D-alanine + UDP-N-acetyl-alpha-D-glucosamine <=> Undecaprenyl-diphospho-N-acetylmuramoyl-(N-acetylglucosamine)-L-alanyl-D-glutamyl-meso-2,6-diaminopimeloyl-D-alanyl-D-alanine + UDP (R05032, EC 2.4.1.227). Catalysed by UDP-N-acetylglucosamine--N-acetylmuramyl-(pentapeptide) pyrophosphoryl-undecaprenol N-acetylglucosamine transferase: VC_2401.
UDP-N-acetyl-3-(1-carboxyvinyl)-D-glucosamine => UDP-N-acetylmuramate. UDP-N-acetylmuramate + NADP+ <=> UDP-N-acetyl-3-(1-carboxyvinyl)-D-glucosamine + NADPH + H+ (R03192, EC 1.3.1.98). Catalysed by UDP-N-acetylmuramate dehydrogenase: VC_0318.
D-Alanine <=> D-Alanyl-D-alanine. ATP + 2 D-Alanine <=> ADP + Orthophosphate + D-Alanyl-D-alanine (R01150, EC 6.3.2.4). Catalysed by D-alanine-D-alanine ligase: VC_A0572.
trans,trans-Farnesyl diphosphate => di-trans,poly-cis-Undecaprenyl diphosphate. trans,trans-Farnesyl diphosphate + 8 Isopentenyl diphosphate <=> di-trans,poly-cis-Undecaprenyl diphosphate + 8 Diphosphate (R06447, EC 2.5.1.31). Catalysed by undecaprenyl diphosphate synthase: VC_2256.
di-trans,poly-cis-Undecaprenyl diphosphate => di-trans,poly-cis-Undecaprenyl phosphate. di-trans,poly-cis-Undecaprenyl diphosphate + H2O <=> di-trans,poly-cis-Undecaprenyl phosphate + Orthophosphate (R05627, EC 3.6.1.27). Catalysed by undecaprenyl-diphosphatase: VC_0526; undecaprenyl-diphosphatase: VC_2488.

Other genes on the map
VC_2635: penicillin-binding protein 1A [K05366; EC 2.4.99.28, 3.4.16.4]
VC_0602: penicillin-binding protein 1B [K05365; EC 2.4.99.28, 3.4.16.4]
VC_0950: penicillin-binding protein 2 [K05515; EC 3.4.16.4]
VC_2407: penicillin-binding protein 3 [K03587; EC 3.4.16.4]
VC_0947: D-alanyl-D-alanine carboxypeptidase [K07258; EC 3.4.16.4]
VC_A0270: D-alanyl-D-alanine carboxypeptidase [K07258; EC 3.4.16.4]
VC_0632: D-alanyl-D-alanine carboxypeptidase/D-alanyl-D-alanine-endopeptidase [K07259; EC 3.4.16.4, 3.4.21.-]

The pathway described above: Peptidoglycan biosynthesis - Vibrio cholerae O1 El Tor N16961
KEGG pathway vch00550
Class: Metabolism > Glycan biosynthesis and metabolism
